AGORA2 Escherichia coli PA22: Drug metabolism (part 1 of 2)
Organism: Escherichia coli PA22
184 reactions and 4 genes.

- 1-hydroxy S-ibuprofen-glucuronide + H2O => 1-hydroxy S-ibuprofen + D-glucuronate + H+ in the cytosol. 1-hydroxy S-ibuprofen beta-glucuronidase, encoded by 1005497.3.2344_56.peg or 1005497.3.2345_56.peg.
- 1-OH-midazolam-glucuronide + H2O => 1-OH-midazolam + D-glucuronate in the cytosol. 1-OH-midazolam-glucuronide beta-glucuronidase, encoded by 1005497.3.2344_56.peg or 1005497.3.2345_56.peg.
- 2-hydroxy-atorvastatin-acyl-glucuronide + H2O => 2-hydroxy-atorvastatin-acid / ortho-hydroxy-atorvastatin acid + D-glucuronate + H+ in the cytosol. 2-hydroxy-atorvastatin-acyl-glucuronide beta-glucuronidase, encoded by 1005497.3.2344_56.peg or 1005497.3.2345_56.peg.
- 2-hydroxy-atorvastatin-lactone-glucuronide + H2O => 2-hydroxy-atorvastatin-lactone / ortho-hydroxy-atorvastatin lactone + D-glucuronate in the cytosol. 2-hydroxy-atorvastatin-lactone-glucuronide beta-glucuronidase, encoded by 1005497.3.2344_56.peg or 1005497.3.2345_56.peg.
- 2-hydroxy S-ibuprofen-glucuronide + H2O => 2-hydroxy-S-ibuprofen + D-glucuronate + H+ in the cytosol. 2-hydroxy-S-ibuprofen beta-glucuronidase, encoded by 1005497.3.2344_56.peg or 1005497.3.2345_56.peg.
- 2-Hydroxy Carbamazepine Glucuronide + H2O => 2-Hydroxycarbamazepine + D-glucuronate in the cytosol. 2-Hydroxy Carbamazepine Glucuronide beta-glucuronidase, encoded by 1005497.3.2344_56.peg or 1005497.3.2345_56.peg.
- 2-Hydroxymetronidazole Glucuronide + H2O => 2-Hydroxymetronidazole + D-glucuronate in the cytosol. 2-Hydroxymetronidazole Glucuronide beta-glucuronidase, encoded by 1005497.3.2344_56.peg or 1005497.3.2345_56.peg.
- 3-hydroxy S-ibuprofen-glucuronide + H2O => 3-hydroxy S-ibuprofen + D-glucuronate + H+ in the cytosol. 3-hydroxy S-ibuprofen beta-glucuronidase, encoded by 1005497.3.2344_56.peg or 1005497.3.2345_56.peg.
- 3-Hydroxy Carbamazepine Glucuronide + H2O => 3-Hydroxycarbamazepine + D-glucuronate in the cytosol. 3-Hydroxy Carbamazepine Glucuronide beta-glucuronidase, encoded by 1005497.3.2344_56.peg or 1005497.3.2345_56.peg.
- 3-Hydroxydesloratadine Glucuronide + H2O => 3-Hydroxydesloratadine + D-glucuronate in the cytosol. 3-Hydroxydesloratadine Glucuronide beta-glucuronidase, encoded by 1005497.3.2344_56.peg or 1005497.3.2345_56.peg.
- 3-Hydroxy N-Desethylamiodarone Glucuronide (3-Hydroxy_MDEA_Glc) (M15) + H2O => 3-Hydroxy N-Desethylamiodarone (3-Hydroxy_MDEA) (M8) + D-glucuronate in the cytosol. 3-Hydroxy N-Desethylamiodarone Glucuronide (3-Hydroxy_MDEA_Glc) (M15) beta-glucuronidase, encoded by 1005497.3.2344_56.peg or 1005497.3.2345_56.peg.
- 3-Hydroxymorphinan O-Glucuronide + H2O => 3-Hydroxymorphinan + D-glucuronate in the cytosol. 3-Hydroxymorphinan O-Glucuronide beta-glucuronidase, encoded by 1005497.3.2344_56.peg or 1005497.3.2345_56.peg.
- 4-Dehydroxytempol 1-O-Glucuronide + H2O => 4-Dehydroxytempol + D-glucuronate + H+ in the cytosol. 4-Dehydroxytempol 1-O-Glucuronide beta-glucuronidase, encoded by 1005497.3.2344_56.peg or 1005497.3.2345_56.peg.
- 4-OH-midazolam-glucuronide + H2O => 4-OH-midazolam + D-glucuronate in the cytosol. 4-OH-midazolam-glucuronide beta-glucuronidase, encoded by 1005497.3.2344_56.peg or 1005497.3.2345_56.peg.
- 4-Hydroxydiclofenac Glucuronide + H2O => 4-Hydroxydiclofenac + D-glucuronate + H+ in the cytosol. 4-Hydroxydiclofenac Glucuronide beta-glucuronidase, encoded by 1005497.3.2344_56.peg or 1005497.3.2345_56.peg.
- 4-Hydroxybenzyl Ketoprofen Glucuronide + H2O => 4-Hydroxybenzyl Ketoprofen + D-glucuronate + H+ in the cytosol. 4-Hydroxybenzyl Ketoprofen Glucuronide beta-glucuronidase, encoded by 1005497.3.2344_56.peg or 1005497.3.2345_56.peg.
- 4-Hydroxy Levamisole Glucuronide + H2O => 4-Hydroxy Levamisole (M1) + D-glucuronate in the cytosol. 4-Hydroxy Levamisole Glucuronide beta-glucuronidase, encoded by 1005497.3.2344_56.peg or 1005497.3.2345_56.peg.
- 4-Hydroxymethamphetamine Glucuronide + H2O => 4-Hydroxymethamphetamine + D-glucuronate + H+ in the cytosol. 4-Hydroxymethamphetamine Glucuronide beta-glucuronidase, encoded by 1005497.3.2344_56.peg or 1005497.3.2345_56.peg.
- 4-Hydroxypropranolol Glucuronide + H2O => 4-Hydroxypropanolol + D-glucuronate in the cytosol. 4-Hydroxypropranolol Glucuronide beta-glucuronidase, encoded by 1005497.3.2344_56.peg or 1005497.3.2345_56.peg.
- 4-Hydroxy Triazolam Glucuronide + H2O => 4-Hydroxytriazolam + D-glucuronate in the cytosol. 4-Hydroxy Triazolam Glucuronide beta-glucuronidase, encoded by 1005497.3.2344_56.peg or 1005497.3.2345_56.peg.
- 4-Hydroxyvoriconazole Glucuronide + H2O => 4-Hydroxyvoriconazole + D-glucuronate + H+ in the cytosol. 4-Hydroxyvoriconazole Glucuronide beta-glucuronidase, encoded by 1005497.3.2344_56.peg or 1005497.3.2345_56.peg.
- 5-hydroxy-fluvastatin-glucuronide + H2O => 5-hydroxy-fluvastatin + D-glucuronate in the cytosol. 5-hydroxy-fluvastatin-glucuronide beta-glucuronidase, encoded by 1005497.3.2344_56.peg or 1005497.3.2345_56.peg.
- 5-Hydroxy-Sulfapyridine-O-Glucuronide + H2O => 5-Hydroxy-Sulfapyridine + D-glucuronate + H+ in the cytosol. 5-Hydroxy-Sulfapyridine-O-Glucuronide beta-glucuronidase, encoded by 1005497.3.2344_56.peg or 1005497.3.2345_56.peg.
- 6-beta-OH-gliclazide-glucuronide + H2O => 6-beta-OH-gliclazide + D-glucuronate in the cytosol. 6-beta-OH-gliclazide-glucuronide beta-glucuronidase, encoded by 1005497.3.2344_56.peg or 1005497.3.2345_56.peg.
- 6-hydroxy-fluvastatin-glucuronide + H2O => 6-hydroxy-fluvastatin + D-glucuronate in the cytosol. 6-hydroxy-fluvastatin-glucuronide beta-glucuronidase, encoded by 1005497.3.2344_56.peg or 1005497.3.2345_56.peg.
- 7-beta-OH-gliclazide-glucuronide + H2O => 7-beta-OH-gliclazide + D-glucuronate in the cytosol. 7-beta-OH-gliclazide beta-glucuronidase, encoded by 1005497.3.2344_56.peg or 1005497.3.2345_56.peg.
- 7-hydroxy-Efavirenz Glucuronide + H2O => 7-hydroxy-Efavirenz + D-glucuronate + H+ in the cytosol. 7-hydroxy-Efavirenz Glucuronide beta-glucuronidase, encoded by 1005497.3.2344_56.peg or 1005497.3.2345_56.peg.
- 8,14-Dihydroxyefavirenz Glucuronide + H2O => 8,14-Dihydroxyefavirenz + D-glucuronate + H+ in the cytosol. 8 14-Dihydroxyefavirenz Glucuronide beta-glucuronidase, encoded by 1005497.3.2344_56.peg or 1005497.3.2345_56.peg.
- 8-hydroxy-Efavirenz Glucuronide + H2O => 8-hydroxy-Efavirenz + D-glucuronate + H+ in the cytosol. 8-hydroxy-Efavirenz Glucuronide beta-glucuronidase, encoded by 1005497.3.2344_56.peg or 1005497.3.2345_56.peg.
- 5-Aminosalicylic Acid (Mesalamine) + Acetyl-CoA => N-Acetyl-5-Aminosalicylic Acid + CoA in the cytosol. 5-aminosalicylic acid acetylation, encoded by 1005497.3.2128_48.peg.
- Acetaminophen glucuronide + H2O => acetaminophen/ paracetamol + D-glucuronate in the cytosol. Acetaminophen glucuronide beta-glucuronidase, encoded by 1005497.3.2344_56.peg or 1005497.3.2345_56.peg.
- Acetaminophen Glucuronide + H2O => acetaminophen/ paracetamol + D-glucuronate in the cytosol. Acetaminophen Glucuronide beta-glucuronidase, encoded by 1005497.3.2344_56.peg or 1005497.3.2345_56.peg.
- Acetyl 4-Aminobenzoylglycine Glucuronide + H2O => Acetyl 4-Aminobenzoylglycine + D-glucuronate in the cytosol. Acetyl 4-Aminobenzoylglycine Glucuronide beta-glucuronidase, encoded by 1005497.3.2344_56.peg or 1005497.3.2345_56.peg.
- O2 [periplasm] + R788 (Fostamatinib) [periplasm] => CO2 [periplasm] + H+ [cytosol] + phosphate [cytosol] + R406 [periplasm]. Glycerone Phosphate Phosphohydrolase (Fostamatinib), periplasmatic, no gene assigned.
- 4-Hydroxyalprazolam Glucuronide + H2O => 4-Hydroxyalprazolam + D-glucuronate in the cytosol. 4-Hydroxyalprazolam Glucuronide beta-glucuronidase, encoded by 1005497.3.2344_56.peg or 1005497.3.2345_56.peg.
- Alpha-Hydroxyalprazolam Glucuronide + H2O => Alpha-Hydroxyalprazolam + D-glucuronate in the cytosol. Alpha-Hydroxyalprazolam Glucuronide beta-glucuronidase, encoded by 1005497.3.2344_56.peg or 1005497.3.2345_56.peg.
- Desmethylalfentanil Glucuronide (AM14 Glucuronide) + H2O => Desmethylalfentanil (AM14) + D-glucuronate + H+ in the cytosol. Desmethylalfentanil Glucuronide (AM14 Glucuronide) beta-glucuronidase, encoded by 1005497.3.2344_56.peg or 1005497.3.2345_56.peg.
- AM1c-glucuronide (cyclosporine) + H2O => AM1c (cyclosporine) + D-glucuronate in the cytosol. AM1c-glucuronide (cyclosporine) beta-glucuronidase, encoded by 1005497.3.2344_56.peg or 1005497.3.2345_56.peg.
- N-(4-Hydroxyphenyl)Propanamide Glucuronide (AM5 Glucuronide) + H2O => N-(4-Hydroxyphenyl)Propanamide (AM5) + D-glucuronate + H+ in the cytosol. N-(4-Hydroxyphenyl)Propanamide Glucuronide (AM5 Glucuronide) beta-glucuronidase, encoded by 1005497.3.2344_56.peg or 1005497.3.2345_56.peg.
- Desmethylnoralfentanil Glucuronide (AM6 Glucuronide) + H2O => Desmethylnoralfentanil (AM6) + D-glucuronate + H+ in the cytosol. Desmethylnoralfentanil Glucuronide (AM6 Glucuronide) beta-glucuronidase, encoded by 1005497.3.2344_56.peg or 1005497.3.2345_56.peg.
- Carboxylamiodarone Glucuronide (M19) + H2O => Carboxylamiodarone (M12) + D-glucuronate + H+ in the cytosol. Carboxylamiodarone Glucuronide (M19) beta-glucuronidase, encoded by 1005497.3.2344_56.peg or 1005497.3.2345_56.peg.
- Amiodarone Glucuronide (M16) + H2O => Amiodarone + D-glucuronate + H+ in the cytosol. Amiodarone Glucuronide (M16) beta-glucuronidase, encoded by 1005497.3.2344_56.peg or 1005497.3.2345_56.peg.
- Amantadine M6 Glucuronide + H2O => Oxidation Product Of M3 M6 + D-glucuronate in the cytosol. Amantadine M6 Glucuronide beta-glucuronidase, encoded by 1005497.3.2344_56.peg or 1005497.3.2345_56.peg.
- 4-Aminobenzoylglycine Glucuronide + H2O => 4-Aminobenzoylglycine + D-glucuronate in the cytosol. 4-Aminobenzoylglycine Glucuronide beta-glucuronidase, encoded by 1005497.3.2344_56.peg or 1005497.3.2345_56.peg.
- atorvastatin-acyl-glucuronide / G2 => atorvastatin-lactone + D-glucuronate in the cytosol. atorvastatin-acyl-glucuronide / G2 beta-glucuronidase, encoded by 1005497.3.2344_56.peg or 1005497.3.2345_56.peg.
- atorvastatin-ether-glucuronide -G1 + 2 H2O => atorvastatin-acid + 2 D-glucuronate in the cytosol. atorvastatin-ether-glucuronide -G1 beta-glucuronidase, encoded by 1005497.3.2344_56.peg or 1005497.3.2345_56.peg.
- atorvastatin-lactone-ether-glucuronide / G3 + H2O => atorvastatin-lactone + D-glucuronate in the cytosol. atorvastatin-lactone-ether-glucuronide / G3 beta-glucuronidase, encoded by 1005497.3.2344_56.peg or 1005497.3.2345_56.peg.
- Bis-(P-Hydroxy-Phenyl)-Pyridyl-2-Methane Glucuronide + H2O => (Bis-(P-Hydroxyphenyl)-Pyridyl-2-Methane + D-glucuronate + H+ in the cytosol. Bis-(P-Hydroxy-Phenyl)-Pyridyl-2-Methane Glucuronide beta-glucuronidase, encoded by 1005497.3.2344_56.peg or 1005497.3.2345_56.peg.
- BILR M10 + H2O => BILR 355 + D-glucuronate + H+ in the cytosol. BILR M10 beta-glucuronidase, encoded by 1005497.3.2344_56.peg or 1005497.3.2345_56.peg.
- BILR M12 + H2O => BILR M7 + D-glucuronate + H+ in the cytosol. BILR M12 beta-glucuronidase, encoded by 1005497.3.2344_56.peg or 1005497.3.2345_56.peg.
- BILR M15 + H2O => BILR M14 + D-glucuronate + H+ in the cytosol. BILR M15 beta-glucuronidase, encoded by 1005497.3.2344_56.peg or 1005497.3.2345_56.peg.
- BILR M16 + H2O => BILR 355 + D-glucuronate + H+ in the cytosol. BILR M16 beta-glucuronidase, encoded by 1005497.3.2344_56.peg or 1005497.3.2345_56.peg.
- Bosentan Glucuronide + H2O => Bosentan + D-glucuronate + H+ in the cytosol. Bosentan Glucuronide beta-glucuronidase, encoded by 1005497.3.2344_56.peg or 1005497.3.2345_56.peg.
- Benzoic Acid Glucuronide + H2O => benzoate + D-glucuronate + H+ in the cytosol. Benzoic Acid Glucuronide beta-glucuronidase, encoded by 1005497.3.2344_56.peg or 1005497.3.2345_56.peg.
- Chloramphenicol [periplasm] + H+ [cytosol] + NADPH [cytosol] <=> H2O [cytosol] + NADP+ [cytosol] + Nitrosochloramphenicol [periplasm]. Chloramphenicol Microbiota nitroreduction, periplasmatic, no gene assigned.
- S-carboxy ibuprofen glucuronide + H2O => S-carboxy ibuprofen + D-glucuronate + H+ in the cytosol. S-carboxy ibuprofen beta-glucuronidase, encoded by 1005497.3.2344_56.peg or 1005497.3.2345_56.peg.
- Carbamazepine Glucuronide + H2O => Carbamazepine + D-glucuronate in the cytosol. Carbamazepine Glucuronide beta-glucuronidase, encoded by 1005497.3.2344_56.peg or 1005497.3.2345_56.peg.
- 4 H+ [cytosol] + 0.5 O2 [cytosol] + Ubiquinol-8 [cytosol] => H2O [cytosol] + 4 H+ [periplasm] + Ubiquinone-8 [cytosol]. Cytochrome Cbb3 oxidase (Ubiquinol), periplasmatic, no gene assigned.
- CD6168 Glucuronide + H2O => CD6168 + D-glucuronate + 2 H+ in the cytosol. CD6168 Glucuronide beta-glucuronidase, encoded by 1005497.3.2344_56.peg or 1005497.3.2345_56.peg.
- Chloramphenicol 3-Glucuronide + H2O => Chloramphenicol + D-glucuronate in the cytosol. Chloramphenicol 3-Glucuronide beta-glucuronidase, encoded by 1005497.3.2344_56.peg or 1005497.3.2345_56.peg.
- Carboxycelecoxib Glucuronide + H2O => Carboxycelecoxib + D-glucuronate + H+ in the cytosol. Carboxycelecoxib Glucuronide beta-glucuronidase, encoded by 1005497.3.2344_56.peg or 1005497.3.2345_56.peg.
- Celecoxib Glucuronide + H2O => Celecoxib + D-glucuronate in the cytosol. Celecoxib Glucuronide beta-glucuronidase, encoded by 1005497.3.2344_56.peg or 1005497.3.2345_56.peg.
- Clopidogrel Acyl-Beta-D-Glucuronide + H2O => Clopidogrel Carboxylic Acid + D-glucuronate in the cytosol. Clopidogrel Acyl-Beta-D-Glucuronide beta-glucuronidase, encoded by 1005497.3.2344_56.peg or 1005497.3.2345_56.peg.
- cerivastatin-M1-glucuronide + H2O => cerivastatin-M1 + D-glucuronate in the cytosol. cerivastatin-M1-glucuronide beta-glucuronidase, encoded by 1005497.3.2344_56.peg or 1005497.3.2345_56.peg.
- cerivastatin-M23-glucuronide + H2O => cerivastatin-M23 + D-glucuronate in the cytosol. cerivastatin-M23-glucuronide beta-glucuronidase, encoded by 1005497.3.2344_56.peg or 1005497.3.2345_56.peg.
- Clonazepam [periplasm] + 3 H+ [cytosol] + 3 NADPH [cytosol] <=> 7-Aminoclonazepam [periplasm] + 2 H2O [cytosol] + 3 NADP+ [cytosol]. Clonazepam Microbiota nitroreduction, periplasmatic, no gene assigned.
- Deaminated Amiodarone Glucuronide (M14) + H2O => Deaminated Amiodarone (M5) + D-glucuronate in the cytosol. Deaminated Amiodarone Glucuronide (M14) beta-glucuronidase, encoded by 1005497.3.2344_56.peg or 1005497.3.2345_56.peg.
- Diclofenac Acyl Glucuronide + H2O => Diclofenac + D-glucuronate + H+ in the cytosol. Diclofenac Acyl Glucuronide beta-glucuronidase, encoded by 1005497.3.2344_56.peg or 1005497.3.2345_56.peg.
- Di-N-Desethylamiodarone Glucuronide Conjugate (DDEA_Glc) + H2O => Di-N-Desethylamiodarone (DDEA) + D-glucuronate in the cytosol. Di-N-Desethylamiodarone Glucuronide Conjugate (DDEA_Glc) beta-glucuronidase, encoded by 1005497.3.2344_56.peg or 1005497.3.2345_56.peg.
- Desmethylastemozole Glucuronide + H2O => Desmethylastemizole + D-glucuronate in the cytosol. Desmethylastemozole Glucuronide beta-glucuronidase, encoded by 1005497.3.2344_56.peg or 1005497.3.2345_56.peg.
- Digoxin 16-Glucuronide + H2O => Digoxin + D-glucuronate + H+ in the cytosol. Digoxin 16-Glucuronide beta-glucuronidase, encoded by 1005497.3.2344_56.peg or 1005497.3.2345_56.peg.
- Deleobuvir Glucuronide + H2O => Deleobuvir + D-glucuronate + 2 H+ in the cytosol. Deleobuvir Glucuronide beta-glucuronidase, encoded by 1005497.3.2344_56.peg or 1005497.3.2345_56.peg.
- Donepezil Metabolite M11 + H2O => 6-O-Desmethyldonepezil + D-glucuronate in the cytosol. Donepezil Metabolite M11 beta-glucuronidase, encoded by 1005497.3.2344_56.peg or 1005497.3.2345_56.peg.
- Donepezil Metabolite M12 + H2O => 5-O-Desmethyl Donepezil + D-glucuronate in the cytosol. Donepezil Metabolite M12 beta-glucuronidase, encoded by 1005497.3.2344_56.peg or 1005497.3.2345_56.peg.
- Donepezil Metabolite M13 + H2O => Donepezil Metabolite M9 + D-glucuronate in the cytosol. Donepezil Metabolite M13 beta-glucuronidase, encoded by 1005497.3.2344_56.peg or 1005497.3.2345_56.peg.
- Donepezil Metabolite M14 + H2O => Donepezil Metabolite M9 + D-glucuronate in the cytosol. Donepezil Metabolite M14 beta-glucuronidase, encoded by 1005497.3.2344_56.peg or 1005497.3.2345_56.peg.
- Etravarine Dihydroxylated Glucuronide + H2O => Etravarine Dihydroxylated (M4, M5, M6) + D-glucuronate + H+ in the cytosol. Etravarine Dihydroxylated Glucuronide beta-glucuronidase, encoded by 1005497.3.2344_56.peg or 1005497.3.2345_56.peg.
- Dihydroxyvoriconazole Glucuronide + H2O => Dihydroxyvoriconazole + D-glucuronate + H+ in the cytosol. Dihydroxyvoriconazole Glucuronide beta-glucuronidase, encoded by 1005497.3.2344_56.peg or 1005497.3.2345_56.peg.
- Dextrorphan O-Glucuronide + H2O => Dextrorphan + D-glucuronate + H+ in the cytosol. Dextrorphan O-Glucuronide beta-glucuronidase, encoded by 1005497.3.2344_56.peg or 1005497.3.2345_56.peg.
- Efavirenz Glucuronide + H2O => Efavirenz + D-glucuronate + H+ in the cytosol. Efavirenz Glucuronide beta-glucuronidase, encoded by 1005497.3.2344_56.peg or 1005497.3.2345_56.peg.
- Eltrombopag Glucuronide (M2) + H2O => Eltrombopag + D-glucuronate + H+ in the cytosol. Eltrombopag Glucuronide (M2) beta-glucuronidase, encoded by 1005497.3.2344_56.peg or 1005497.3.2345_56.peg.
- Eltrombopag M4 (Glucuronide Conjugate) + H2O => D-glucuronate + H+ + Sb_Y (Intermediate Of M4) in the cytosol. Eltrombopag M4 (Glucuronide Conjugate) beta-glucuronidase, encoded by 1005497.3.2344_56.peg or 1005497.3.2345_56.peg.
- 17beta-estradiol 3-glucosiduronic acid + H2O => Estradiol c + D-glucuronate + H+ in the cytosol. Estradiol-17-glucuronide beta-glucuronidase, encoded by 1005497.3.2344_56.peg or 1005497.3.2345_56.peg.
- 16-Glucuronide-estriol + H2O => Estriol c + D-glucuronate + H+ in the cytosol. Estriol-16-glucuronide beta-glucuronidase, encoded by 1005497.3.2344_56.peg or 1005497.3.2345_56.peg.
- estrone 3-glucosiduronic acid + H2O => Estrone cytosol + D-glucuronate + H+ in the cytosol. Estrone-3-glucuronide beta-glucuronidase, encoded by 1005497.3.2344_56.peg or 1005497.3.2345_56.peg.
- Ezetimibe Glucuronide + H2O => Ezetimibe + D-glucuronate in the cytosol. Ezetimibe Glucuronide beta-glucuronidase, encoded by 1005497.3.2344_56.peg or 1005497.3.2345_56.peg.
- 5-Fluorocytosine + H2O + H+ => 5-Fluorouracil + Ammonium in the cytosol. Cytosine Deaminase (5-Fluorocytosine), encoded by 1005497.3.602.peg.
- 5-Fluorocytosine + H2O + H+ => 5-Fluorouracil + Ammonium in the periplasm. Cytosine Deaminase (5-Fluorocytosine), periplasmatic, no gene assigned.
- fluvstatin-glucuronide + H2O => fluvastatin + D-glucuronate in the cytosol. fluvstatin-glucuronide beta-glucuronidase, encoded by 1005497.3.2344_56.peg or 1005497.3.2345_56.peg.
- des-isopropyl-dihydro-fluvastatin-tetranor-glucuronide + H2O => des-isopropyl-dihydro-fluvastatin-tetranor + D-glucuronate in the cytosol. des-isopropyl-dihydro-fluvastatin-tetranor-glucuronide beta-glucuronidase, encoded by 1005497.3.2344_56.peg or 1005497.3.2345_56.peg.
- Galantamine Glucuronide + H2O => D-glucuronate + Galantamine in the cytosol. Galantamine Glucuronide beta-glucuronidase, encoded by 1005497.3.2344_56.peg or 1005497.3.2345_56.peg.
- Gemfibrozil 1-O-Beta-Glucuronide + H2O => D-glucuronate + Gemfibrozil + H+ in the cytosol. Gemfibrozil 1-O-Beta-Glucuronide beta-glucuronidase, encoded by 1005497.3.2344_56.peg or 1005497.3.2345_56.peg.
- M3 Glucuronide + H2O => D-glucuronate + Gemfibrozil M3 (Benzoic Acid Metabolite) + H+ in the cytosol. M3 Glucuronide beta-glucuronidase, encoded by 1005497.3.2344_56.peg or 1005497.3.2345_56.peg.